One subsystem of AGORA2 Enterococcus faecalis 19116, a genome-scale metabolic model of Enterococcus faecalis 19116, version 2.01: 11 reactions and 10 genes.

- D-Fructose 1-phosphate <-> Dihydroxyacetone phosphate + D-Glyceraldehyde in the cytosol. D-Fructose 1-Phosphate D-Glyceraldehyde-3-Phosphate-Lyase (EC 4.1.2.13), encoded by Q9K_RS15795. Rhea 30854; KEGG R02568; MetaNetX MNXR99460.
- L-Rhamnulose 1-phosphate <-> Dihydroxyacetone phosphate + (S)-lactaldehyde in the cytosol. Rhamnulose-1-phosphate aldolase (EC 4.1.2.19), encoded by Q9K_RS08795. MetaNetX MNXR84117.
- ATP + D-Mannose -> ADP + H+ + D-Mannose 6-phosphate in the cytosol. Hexokinase (D-Mannose:ATP) (EC 2.7.1.1, 2.7.1.7), no gene assigned. Rhea 11031; KEGG R01326; MetaNetX MNXR95795.
- D-Mannose 6-phosphate <-> D-Fructose 6-phosphate in the cytosol. Mannose-6-Phosphate Isomerase (EC 5.3.1.8), encoded by Q9K_RS07075. KEGG R01819; MetaNetX MNXR101382.
- D-Mannitol 1-phosphate + NAD+ <-> D-Fructose 6-phosphate + H+ + NADH in the cytosol. mannitol-1-phosphate 5-dehydrogenase (EC 1.1.1.17), encoded by Q9K_RS08690. MetaNetX MNXR83262.
- NAD+ + D-Sorbitol 6-phosphate <-> D-Fructose 6-phosphate + H+ + NADH in the cytosol. sorbitol-6-phosphate dehydrogenase (EC 1.1.1.140), encoded by Q9K_RS15065. MetaNetX MNXR84172.
- D-Mannose 1-phosphate <-> D-Mannose 6-phosphate in the cytosol. Phosphomannomutase (EC 5.4.2.8), encoded by Q9K_RS06470. Rhea 11143; KEGG R01818; MetaNetX MNXR101729.
- L-Rhamnose <-> L-Rhamnulose in the cytosol. L-rhamnose isomerase (EC 5.3.1.14), encoded by Q9K_RS08790. MetaNetX MNXR4630.
- ATP + L-Rhamnulose -> ADP + H+ + L-Rhamnulose 1-phosphate in the cytosol. rhamnulokinase (EC 2.7.1.5), encoded by Q9K_RS08785. MetaNetX MNXR4631.
- D-glucose <-> D-Fructose in the cytosol. xylose isomerase (EC 5.3.1.5), encoded by Q9K_RS09430. MetaNetX MNXR93649.
- ATP + D-Fructose -> ADP + D-Fructose 6-phosphate + H+ in the cytosol. Hexokinase (D-Fructose:ATP) (EC 2.7.1.1, 2.7.1.4), encoded by Q9K_RS15850. KEGG R00867; MetaNetX MNXR100614.

Genes: Q9K_RS15795, Q9K_RS15850, Q9K_RS08690, Q9K_RS07075, Q9K_RS06470, Q9K_RS08790, Q9K_RS08785, Q9K_RS08795, Q9K_RS15065, Q9K_RS09430

Subsystem: Fructose and mannose metabolism